A KEGG organism pathway
Organism: Bradyrhizobium lupini (Prokaryotes > Bacteria > Alphaproteobacteria > Bradyrhizobium)
Derived from the reference map by orthology, which does not show that the pathway is active here.
Only part of this genome's gene assignments is listed here. (part 1 of 5)

Reaction sequence 1 (genes listed for only part of it):
(1) Acetyl-[acyl-carrier protein] + Malonyl-[acyl-carrier protein] <=> Acetoacetyl-[acp]. Acetyl-[acyl-carrier protein] + Malonyl-[acyl-carrier protein] <=> Acetoacetyl-[acp] + CO2 + Acyl-carrier protein (R04355, EC 2.3.1.179, 2.3.1.41). Catalysed by 3-oxoacyl-[acyl-carrier-protein] synthase I: fabB (AB3L03_16940); 3-oxoacyl-[acyl-carrier-protein] synthase II: fabF (AB3L03_09070).
(2) Acetoacetyl-[acp] <=> (3R)-3-Hydroxybutanoyl-[acyl-carrier protein]. Reaction R04533.
(3) (3R)-3-Hydroxybutanoyl-[acyl-carrier protein] <=> But-2-enoyl-[acyl-carrier protein]. (3R)-3-Hydroxybutanoyl-[acyl-carrier protein] <=> But-2-enoyl-[acyl-carrier protein] + H2O (R04428, EC 4.2.1.59). Catalysed by 3-hydroxyacyl-[acyl-carrier protein] dehydratase / trans-2-decenoyl-[acyl-carrier protein] isomerase: fabA (AB3L03_00940), fabA (AB3L03_16945).
(4) But-2-enoyl-[acyl-carrier protein] <=> Butyryl-[acp]. Butyryl-[acp] + NAD+ <=> But-2-enoyl-[acyl-carrier protein] + NADH + H+ (R04429, EC 1.3.1.9). Catalysed by enoyl-[acyl-carrier protein] reductase I: fabI (AB3L03_08480), fabI (AB3L03_16935), fabI (AB3L03_28360). Alternatively: Butyryl-[acp] + NADP+ <=> But-2-enoyl-[acyl-carrier protein] + NADPH + H+ (R04430, EC 1.3.1.10). Catalysed by enoyl-[acyl-carrier protein] reductase I: fabI.
(5) Butyryl-[acp] + Malonyl-[acyl-carrier protein] <=> 3-Oxohexanoyl-[acp]. Butyryl-[acp] + Malonyl-[acyl-carrier protein] <=> 3-Oxohexanoyl-[acp] + CO2 + Acyl-carrier protein (R04952, EC 2.3.1.179, 2.3.1.41). Catalysed by 3-oxoacyl-[acyl-carrier-protein] synthase I: fabB; 3-oxoacyl-[acyl-carrier-protein] synthase II: fabF.
(6) 3-Oxohexanoyl-[acp] <=> (3R)-3-Hydroxyhexanoyl-[acyl-carrier protein]. Reaction R04953.
(7) (3R)-3-Hydroxyhexanoyl-[acyl-carrier protein] <=> trans-Hex-2-enoyl-[acp]. (3R)-3-Hydroxyhexanoyl-[acyl-carrier protein] <=> trans-Hex-2-enoyl-[acp] + H2O (R04954, EC 4.2.1.59). Catalysed by 3-hydroxyacyl-[acyl-carrier protein] dehydratase / trans-2-decenoyl-[acyl-carrier protein] isomerase: fabA.
(8) trans-Hex-2-enoyl-[acp] <=> Hexanoyl-[acp]. Hexanoyl-[acp] + NAD+ <=> trans-Hex-2-enoyl-[acp] + NADH + H+ (R04955, EC 1.3.1.9). Catalysed by enoyl-[acyl-carrier protein] reductase I: fabI. Alternatively: Hexanoyl-[acp] + NADP+ <=> trans-Hex-2-enoyl-[acp] + NADPH + H+ (R04956, EC 1.3.1.10). Catalysed by enoyl-[acyl-carrier protein] reductase I: fabI.
(9) Hexanoyl-[acp] + Malonyl-[acyl-carrier protein] <=> 3-Oxooctanoyl-[acp]. Hexanoyl-[acp] + Malonyl-[acyl-carrier protein] <=> 3-Oxooctanoyl-[acp] + CO2 + Acyl-carrier protein (R04957, EC 2.3.1.179, 2.3.1.41). Catalysed by 3-oxoacyl-[acyl-carrier-protein] synthase I: fabB; 3-oxoacyl-[acyl-carrier-protein] synthase II: fabF.
(10) 3-Oxooctanoyl-[acp] <=> (3R)-3-Hydroxyoctanoyl-[acyl-carrier protein]. Reaction R04536.
(11) (3R)-3-Hydroxyoctanoyl-[acyl-carrier protein] <=> trans-Oct-2-enoyl-[acp]. (3R)-3-Hydroxyoctanoyl-[acyl-carrier protein] <=> trans-Oct-2-enoyl-[acp] + H2O (R04537, EC 4.2.1.59). Catalysed by 3-hydroxyacyl-[acyl-carrier protein] dehydratase / trans-2-decenoyl-[acyl-carrier protein] isomerase: fabA.
(12) trans-Oct-2-enoyl-[acp] <=> Octanoyl-[acp]. Octanoyl-[acp] + NAD+ <=> trans-Oct-2-enoyl-[acp] + NADH + H+ (R04958, EC 1.3.1.9). Catalysed by enoyl-[acyl-carrier protein] reductase I: fabI. Alternatively: Octanoyl-[acp] + NADP+ <=> trans-Oct-2-enoyl-[acp] + NADPH + H+ (R04959, EC 1.3.1.10). Catalysed by enoyl-[acyl-carrier protein] reductase I: fabI.
(13) Octanoyl-[acp] + Malonyl-[acyl-carrier protein] <=> 3-Oxodecanoyl-[acp]. Octanoyl-[acp] + Malonyl-[acyl-carrier protein] <=> 3-Oxodecanoyl-[acp] + CO2 + Acyl-carrier protein (R04960, EC 2.3.1.179, 2.3.1.41). Catalysed by 3-oxoacyl-[acyl-carrier-protein] synthase I: fabB; 3-oxoacyl-[acyl-carrier-protein] synthase II: fabF.
(14) 3-Oxodecanoyl-[acp] <=> (3R)-3-Hydroxydecanoyl-[acyl-carrier protein]. Reaction R04534.
(15) (3R)-3-Hydroxydecanoyl-[acyl-carrier protein] <=> trans-Dec-2-enoyl-[acp]. (3R)-3-Hydroxydecanoyl-[acyl-carrier protein] <=> trans-Dec-2-enoyl-[acp] + H2O (R04535, EC 4.2.1.59). Catalysed by 3-hydroxyacyl-[acyl-carrier protein] dehydratase / trans-2-decenoyl-[acyl-carrier protein] isomerase: fabA.
(16) trans-Dec-2-enoyl-[acp] <=> Decanoyl-[acp]. Decanoyl-[acp] + NAD+ <=> trans-Dec-2-enoyl-[acp] + NADH + H+ (R04961, EC 1.3.1.9). Catalysed by enoyl-[acyl-carrier protein] reductase I: fabI. Alternatively: Decanoyl-[acp] + NADP+ <=> trans-Dec-2-enoyl-[acp] + NADPH + H+ (R04962, EC 1.3.1.10). Catalysed by enoyl-[acyl-carrier protein] reductase I: fabI.
(17) Decanoyl-[acp] + Malonyl-[acyl-carrier protein] <=> 3-Oxododecanoyl-[acp]. Decanoyl-[acp] + Malonyl-[acyl-carrier protein] <=> 3-Oxododecanoyl-[acp] + CO2 + Acyl-carrier protein (R04963, EC 2.3.1.179, 2.3.1.41). Catalysed by 3-oxoacyl-[acyl-carrier-protein] synthase I: fabB; 3-oxoacyl-[acyl-carrier-protein] synthase II: fabF.
(18) 3-Oxododecanoyl-[acp] <=> (3R)-3-Hydroxydodecanoyl-[acyl-carrier protein]. Reaction R04964.
(19) (3R)-3-Hydroxydodecanoyl-[acyl-carrier protein] <=> trans-Dodec-2-enoyl-[acp]. (3R)-3-Hydroxydodecanoyl-[acyl-carrier protein] <=> trans-Dodec-2-enoyl-[acp] + H2O (R04965, EC 4.2.1.59). Catalysed by 3-hydroxyacyl-[acyl-carrier protein] dehydratase / trans-2-decenoyl-[acyl-carrier protein] isomerase: fabA.
(20) trans-Dodec-2-enoyl-[acp] <=> Dodecanoyl-[acyl-carrier protein]. Dodecanoyl-[acyl-carrier protein] + NAD+ <=> trans-Dodec-2-enoyl-[acp] + NADH + H+ (R04724, EC 1.3.1.9). Catalysed by enoyl-[acyl-carrier protein] reductase I: fabI. Alternatively: Dodecanoyl-[acyl-carrier protein] + NADP+ <=> trans-Dodec-2-enoyl-[acp] + NADPH + H+ (R04725, EC 1.3.1.10). Catalysed by enoyl-[acyl-carrier protein] reductase I: fabI.
(21) Dodecanoyl-[acyl-carrier protein] + Malonyl-[acyl-carrier protein] <=> 3-Oxotetradecanoyl-[acp]. Dodecanoyl-[acyl-carrier protein] + Malonyl-[acyl-carrier protein] <=> 3-Oxotetradecanoyl-[acp] + CO2 + Acyl-carrier protein (R04726, EC 2.3.1.179, 2.3.1.41). Catalysed by 3-oxoacyl-[acyl-carrier-protein] synthase I: fabB; 3-oxoacyl-[acyl-carrier-protein] synthase II: fabF.
(22) 3-Oxotetradecanoyl-[acp] <=> (3R)-3-Hydroxytetradecanoyl-[acyl-carrier protein]. Reaction R04566.
(23) (3R)-3-Hydroxytetradecanoyl-[acyl-carrier protein] <=> trans-Tetradec-2-enoyl-[acp]. (3R)-3-Hydroxytetradecanoyl-[acyl-carrier protein] <=> trans-Tetradec-2-enoyl-[acp] + H2O (R04568, EC 4.2.1.59). Catalysed by 3-hydroxyacyl-[acyl-carrier protein] dehydratase / trans-2-decenoyl-[acyl-carrier protein] isomerase: fabA.
(24) trans-Tetradec-2-enoyl-[acp] <=> Tetradecanoyl-[acp]. Tetradecanoyl-[acp] + NAD+ <=> trans-Tetradec-2-enoyl-[acp] + NADH + H+ (R04966, EC 1.3.1.9). Catalysed by enoyl-[acyl-carrier protein] reductase I: fabI. Alternatively: Tetradecanoyl-[acp] + NADP+ <=> trans-Tetradec-2-enoyl-[acp] + NADPH + H+ (R04967, EC 1.3.1.10). Catalysed by enoyl-[acyl-carrier protein] reductase I: fabI.
(25) Tetradecanoyl-[acp] + Malonyl-[acyl-carrier protein] <=> 3-Oxohexadecanoyl-[acp]. Tetradecanoyl-[acp] + Malonyl-[acyl-carrier protein] <=> 3-Oxohexadecanoyl-[acp] + CO2 + Acyl-carrier protein (R04968, EC 2.3.1.179, 2.3.1.41). Catalysed by 3-oxoacyl-[acyl-carrier-protein] synthase I: fabB; 3-oxoacyl-[acyl-carrier-protein] synthase II: fabF.
(26) 3-Oxohexadecanoyl-[acp] <=> (3R)-3-Hydroxypalmitoyl-[acyl-carrier protein]. Reaction R04543.
(27) (3R)-3-Hydroxypalmitoyl-[acyl-carrier protein] <=> trans-Hexadec-2-enoyl-[acp]. (3R)-3-Hydroxypalmitoyl-[acyl-carrier protein] <=> trans-Hexadec-2-enoyl-[acp] + H2O (R04544, EC 4.2.1.59). Catalysed by 3-hydroxyacyl-[acyl-carrier protein] dehydratase / trans-2-decenoyl-[acyl-carrier protein] isomerase: fabA.
(28) trans-Hexadec-2-enoyl-[acp] <=> Hexadecanoyl-[acp]. Hexadecanoyl-[acp] + NAD+ <=> trans-Hexadec-2-enoyl-[acp] + NADH + H+ (R04969, EC 1.3.1.9). Catalysed by enoyl-[acyl-carrier protein] reductase I: fabI. Alternatively: Hexadecanoyl-[acp] + NADP+ <=> trans-Hexadec-2-enoyl-[acp] + NADPH + H+ (R04970, EC 1.3.1.10). Catalysed by enoyl-[acyl-carrier protein] reductase I: fabI.

Reaction sequence 2 (genes listed for only part of it):
(1) Palmitoyl-CoA <=> trans-Hexadec-2-enoyl-CoA. Palmitoyl-CoA + FAD <=> trans-Hexadec-2-enoyl-CoA + FADH2 (R01279, EC 1.3.8.7). Catalysed by acyl-CoA dehydrogenase: AB3L03_06960, AB3L03_16000, AB3L03_25325.
(2) trans-Hexadec-2-enoyl-CoA <=> (S)-3-Hydroxyhexadecanoyl-CoA. (S)-3-Hydroxyhexadecanoyl-CoA <=> trans-Hexadec-2-enoyl-CoA + H2O (R04738, EC 4.2.1.17). Catalysed by enoyl-CoA hydratase: AB3L03_06530.
(3) (S)-3-Hydroxyhexadecanoyl-CoA <=> 3-Oxopalmitoyl-CoA. Reaction R04737.
(4) 3-Oxopalmitoyl-CoA <=> Tetradecanoyl-CoA + Acetyl-CoA. Reaction R03991.
(5) Tetradecanoyl-CoA <=> trans-Tetradec-2-enoyl-CoA. Tetradecanoyl-CoA + FAD <=> trans-Tetradec-2-enoyl-CoA + FADH2 (R03990, EC 1.3.8.7). Catalysed by acyl-CoA dehydrogenase: AB3L03_06960, AB3L03_16000, AB3L03_25325.
(6) trans-Tetradec-2-enoyl-CoA <=> (S)-3-Hydroxytetradecanoyl-CoA. (S)-3-Hydroxytetradecanoyl-CoA <=> trans-Tetradec-2-enoyl-CoA + H2O (R04740, EC 4.2.1.17). Catalysed by enoyl-CoA hydratase: AB3L03_06530.
(7) (S)-3-Hydroxytetradecanoyl-CoA <=> 3-Oxotetradecanoyl-CoA. Reaction R04739.
(8) 3-Oxotetradecanoyl-CoA <=> Lauroyl-CoA + Acetyl-CoA. Reaction R03858.
(9) Lauroyl-CoA <=> 2-trans-Dodecenoyl-CoA. Lauroyl-CoA + FAD <=> 2-trans-Dodecenoyl-CoA + FADH2 (R03857, EC 1.3.8.7). Catalysed by acyl-CoA dehydrogenase: AB3L03_06960, AB3L03_16000, AB3L03_25325.
(10) 2-trans-Dodecenoyl-CoA <=> (S)-3-Hydroxydodecanoyl-CoA. (S)-3-Hydroxydodecanoyl-CoA <=> 2-trans-Dodecenoyl-CoA + H2O (R04170, EC 4.2.1.17). Catalysed by enoyl-CoA hydratase: AB3L03_06530.
(11) (S)-3-Hydroxydodecanoyl-CoA <=> 3-Oxododecanoyl-CoA. Reaction R04741.
(12) 3-Oxododecanoyl-CoA <=> Decanoyl-CoA + Acetyl-CoA. Reaction R04742.
(13) Decanoyl-CoA <=> trans-Dec-2-enoyl-CoA. Decanoyl-CoA + FAD <=> trans-Dec-2-enoyl-CoA + FADH2 (R04754, EC 1.3.8.7). Catalysed by acyl-CoA dehydrogenase: AB3L03_06960, AB3L03_16000, AB3L03_25325.
(14) trans-Dec-2-enoyl-CoA <=> (S)-Hydroxydecanoyl-CoA. (S)-Hydroxydecanoyl-CoA <=> trans-Dec-2-enoyl-CoA + H2O (R04744, EC 4.2.1.17). Catalysed by enoyl-CoA hydratase: AB3L03_06530.
(15) (S)-Hydroxydecanoyl-CoA <=> 3-Oxodecanoyl-CoA. Reaction R04743.
(16) 3-Oxodecanoyl-CoA <=> Octanoyl-CoA + Acetyl-CoA. Reaction R03778.
(17) Octanoyl-CoA <=> trans-Oct-2-enoyl-CoA. Octanoyl-CoA + FAD <=> trans-Oct-2-enoyl-CoA + FADH2 (R03777, EC 1.3.8.7). Catalysed by acyl-CoA dehydrogenase: AB3L03_06960, AB3L03_16000, AB3L03_25325.
(18) trans-Oct-2-enoyl-CoA <=> (S)-3-Hydroxyoctanoyl-CoA. (S)-3-Hydroxyoctanoyl-CoA <=> trans-Oct-2-enoyl-CoA + H2O (R04746, EC 4.2.1.17). Catalysed by enoyl-CoA hydratase: AB3L03_06530.
(19) (S)-3-Hydroxyoctanoyl-CoA <=> 3-Oxooctanoyl-CoA. Reaction R04745.
(20) 3-Oxooctanoyl-CoA <=> Hexanoyl-CoA + Acetyl-CoA. Reaction R04747.
(21) Hexanoyl-CoA <=> trans-Hex-2-enoyl-CoA. Hexanoyl-CoA + FAD <=> trans-Hex-2-enoyl-CoA + FADH2 (R04751, EC 1.3.8.7). Catalysed by acyl-CoA dehydrogenase: AB3L03_06960, AB3L03_16000, AB3L03_25325.
(22) trans-Hex-2-enoyl-CoA <=> (S)-Hydroxyhexanoyl-CoA. (S)-Hydroxyhexanoyl-CoA <=> trans-Hex-2-enoyl-CoA + H2O (R04749, EC 4.2.1.17). Catalysed by enoyl-CoA hydratase: AB3L03_06530.
(23) (S)-Hydroxyhexanoyl-CoA <=> 3-Oxohexanoyl-CoA. Reaction R04748.
(24) 3-Oxohexanoyl-CoA <=> Butanoyl-CoA + Acetyl-CoA. Acetyl-CoA + Butanoyl-CoA <=> CoA + 3-Oxohexanoyl-CoA (R01177, EC 2.3.1.9). Catalysed by acetyl-CoA C-acetyltransferase: AB3L03_06975, AB3L03_09550, AB3L03_14875, AB3L03_28185.
(25) Butanoyl-CoA <=> Crotonoyl-CoA. Butanoyl-CoA + FAD <=> FADH2 + Crotonoyl-CoA (R01175, EC 1.3.8.7). Catalysed by acyl-CoA dehydrogenase: AB3L03_06960, AB3L03_16000, AB3L03_25325.
(26) Crotonoyl-CoA <=> (S)-3-Hydroxybutanoyl-CoA. (S)-3-Hydroxybutanoyl-CoA <=> Crotonoyl-CoA + H2O (R03026, EC 4.2.1.17). Catalysed by enoyl-CoA hydratase: AB3L03_06530.
(27) (S)-3-Hydroxybutanoyl-CoA <=> Acetoacetyl-CoA. Reaction R01975.
(28) Acetoacetyl-CoA <=> Acetyl-CoA. 2 Acetyl-CoA <=> CoA + Acetoacetyl-CoA (R00238, EC 2.3.1.9). Catalysed by acetyl-CoA C-acetyltransferase: AB3L03_06975, AB3L03_09550, AB3L03_14875, AB3L03_28185.

Reaction sequence 3 (genes listed for only part of it):
(1) Pyruvate <=> (S)-2-Acetolactate. (S)-2-Acetolactate + CO2 <=> 2 Pyruvate (R00226, EC 2.2.1.6). Catalysed by acetolactate synthase I/II/III large subunit: AB3L03_20905; acetolactate synthase I/III small subunit: ilvN (AB3L03_26820).
(2) (S)-2-Acetolactate <=> 3-Hydroxy-3-methyl-2-oxobutanoic acid (R05071, EC 1.1.1.86). Catalysed by ketol-acid reductoisomerase: ilvC (AB3L03_26840).
(3) 3-Hydroxy-3-methyl-2-oxobutanoic acid => (R)-2,3-Dihydroxy-3-methylbutanoate. (R)-2,3-Dihydroxy-3-methylbutanoate + NADP+ <=> 3-Hydroxy-3-methyl-2-oxobutanoic acid + NADPH + H+ (R04440, EC 1.1.1.86). Catalysed by ketol-acid reductoisomerase: ilvC.
* Alternative to steps 2-3: (S)-2-Acetolactate => (R)-2,3-Dihydroxy-3-methylbutanoate. (R)-2,3-Dihydroxy-3-methylbutanoate + NADP+ <=> (S)-2-Acetolactate + NADPH + H+ (R04439, EC 1.1.1.86). Catalysed by ketol-acid reductoisomerase: ilvC.
(4) (R)-2,3-Dihydroxy-3-methylbutanoate <=> 3-Methyl-2-oxobutanoic acid. (R)-2,3-Dihydroxy-3-methylbutanoate <=> 3-Methyl-2-oxobutanoic acid + H2O (R04441, EC 4.2.1.9). Catalysed by dihydroxy-acid dehydratase: ilvD (AB3L03_29525), ilvD (AB3L03_36625), ilvD (AB3L03_37420).
(5) 3-Methyl-2-oxobutanoic acid <=> L-Valine. Reaction R01214.
(6) New starting compound: 2-Oxobutanoate <=> (S)-2-Aceto-2-hydroxybutanoate. Pyruvate + 2-Oxobutanoate <=> (S)-2-Aceto-2-hydroxybutanoate + CO2 (R08648, EC 2.2.1.6). Catalysed by acetolactate synthase I/II/III large subunit: AB3L03_20905; acetolactate synthase I/III small subunit: ilvN.
(7) (S)-2-Aceto-2-hydroxybutanoate <=> (R)-3-Hydroxy-3-methyl-2-oxopentanoate (R05069, EC 1.1.1.86). Catalysed by ketol-acid reductoisomerase: ilvC.
(8) (R)-3-Hydroxy-3-methyl-2-oxopentanoate => (R)-2,3-Dihydroxy-3-methylpentanoate. (R)-2,3-Dihydroxy-3-methylpentanoate + NADP+ <=> (R)-3-Hydroxy-3-methyl-2-oxopentanoate + NADPH + H+ (R05068, EC 1.1.1.86). Catalysed by ketol-acid reductoisomerase: ilvC.
(9) (R)-2,3-Dihydroxy-3-methylpentanoate <=> (S)-3-Methyl-2-oxopentanoic acid. (R)-2,3-Dihydroxy-3-methylpentanoate <=> (S)-3-Methyl-2-oxopentanoic acid + H2O (R05070, EC 4.2.1.9). Catalysed by dihydroxy-acid dehydratase: ilvD.
(10) (S)-3-Methyl-2-oxopentanoic acid <=> L-Isoleucine. Reaction R02199.

Reaction sequence 4 (genes listed for only part of it):
(1) 5-Phospho-alpha-D-ribose 1-diphosphate + L-Glutamine <=> 5-Phosphoribosylamine. 5-Phosphoribosylamine + Diphosphate + L-Glutamate <=> L-Glutamine + 5-Phospho-alpha-D-ribose 1-diphosphate + H2O (R01072, EC 2.4.2.14). Catalysed by amidophosphoribosyltransferase: purF (AB3L03_02780).
(2) 5-Phosphoribosylamine <=> 5'-Phosphoribosylglycinamide. ATP + 5-Phosphoribosylamine + Glycine <=> ADP + Orthophosphate + 5'-Phosphoribosylglycinamide (R04144, EC 6.3.4.13). Catalysed by phosphoribosylamine---glycine ligase: purD (AB3L03_22540).
(3) 5'-Phosphoribosylglycinamide <=> 5'-Phosphoribosyl-N-formylglycinamide. 10-Formyltetrahydrofolate + 5'-Phosphoribosylglycinamide <=> Tetrahydrofolate + 5'-Phosphoribosyl-N-formylglycinamide (R04325, EC 2.1.2.2). Catalysed by phosphoribosylglycinamide formyltransferase 1: purN (AB3L03_02330).
(4) 5'-Phosphoribosyl-N-formylglycinamide <=> 2-(Formamido)-N1-(5'-phosphoribosyl)acetamidine. ATP + 5'-Phosphoribosyl-N-formylglycinamide + L-Glutamine + H2O <=> ADP + Orthophosphate + 2-(Formamido)-N1-(5'-phosphoribosyl)acetamidine + L-Glutamate (R04463, EC 6.3.5.3). Catalysed by phosphoribosylformylglycinamidine synthase subunit PurS: purS (AB3L03_31205); phosphoribosylformylglycinamidine synthase subunit PurQ / glutaminase: purQ (AB3L03_31215); phosphoribosylformylglycinamidine synthase subunit PurL: purL (AB3L03_31245).
(5) 2-(Formamido)-N1-(5'-phosphoribosyl)acetamidine <=> Aminoimidazole ribotide. ATP + 2-(Formamido)-N1-(5'-phosphoribosyl)acetamidine <=> ADP + Orthophosphate + Aminoimidazole ribotide (R04208, EC 6.3.3.1). Catalysed by phosphoribosylformylglycinamidine cyclo-ligase: purM (AB3L03_02335).
(6) Aminoimidazole ribotide <=> 5-Carboxyamino-1-(5-phospho-D-ribosyl)imidazole. Reaction R07404.
(7) 5-Carboxyamino-1-(5-phospho-D-ribosyl)imidazole <=> 1-(5-Phospho-D-ribosyl)-5-amino-4-imidazolecarboxylate (R07405, EC 5.4.99.18). Catalysed by 5-(carboxyamino)imidazole ribonucleotide mutase: purE (AB3L03_24470).
(8) 1-(5-Phospho-D-ribosyl)-5-amino-4-imidazolecarboxylate <=> 1-(5'-Phosphoribosyl)-5-amino-4-(N-succinocarboxamide)-imidazole. Reaction R04591.
(9) 1-(5'-Phosphoribosyl)-5-amino-4-(N-succinocarboxamide)-imidazole <=> 1-(5'-Phosphoribosyl)-5-amino-4-imidazolecarboxamide. 1-(5'-Phosphoribosyl)-5-amino-4-(N-succinocarboxamide)-imidazole <=> Fumarate + 1-(5'-Phosphoribosyl)-5-amino-4-imidazolecarboxamide (R04559, EC 4.3.2.2). Catalysed by adenylosuccinate lyase: purB (AB3L03_31380).
(10) 1-(5'-Phosphoribosyl)-5-amino-4-imidazolecarboxamide <=> 1-(5'-Phosphoribosyl)-5-formamido-4-imidazolecarboxamide. 10-Formyltetrahydrofolate + 1-(5'-Phosphoribosyl)-5-amino-4-imidazolecarboxamide <=> Tetrahydrofolate + 1-(5'-Phosphoribosyl)-5-formamido-4-imidazolecarboxamide (R04560, EC 2.1.2.3). Catalysed by phosphoribosylaminoimidazolecarboxamide formyltransferase / IMP cyclohydrolase: purH (AB3L03_17895).
(11) 1-(5'-Phosphoribosyl)-5-formamido-4-imidazolecarboxamide <=> IMP. IMP + H2O <=> 1-(5'-Phosphoribosyl)-5-formamido-4-imidazolecarboxamide (R01127, EC 3.5.4.10). Catalysed by phosphoribosylaminoimidazolecarboxamide formyltransferase / IMP cyclohydrolase: purH.

Reaction sequence 5:
(1) D-Fructose 6-phosphate <=> D-Glucosamine 6-phosphate. L-Glutamine + D-Fructose 6-phosphate <=> L-Glutamate + D-Glucosamine 6-phosphate (R00768, EC 2.6.1.16). Catalysed by glutamine---fructose-6-phosphate transaminase (isomerizing): glmS (AB3L03_11510), glmS (AB3L03_37130).
(2) D-Glucosamine 6-phosphate <=> alpha-D-Glucosamine 1-phosphate. alpha-D-Glucosamine 1-phosphate <=> D-Glucosamine 6-phosphate (R02060, EC 5.4.2.10). Catalysed by phosphoglucosamine mutase: glmM (AB3L03_23025).
(3) alpha-D-Glucosamine 1-phosphate <=> N-Acetyl-alpha-D-glucosamine 1-phosphate. Acetyl-CoA + alpha-D-Glucosamine 1-phosphate <=> CoA + N-Acetyl-alpha-D-glucosamine 1-phosphate (R05332, EC 2.3.1.157). Catalysed by bifunctional UDP-N-acetylglucosamine pyrophosphorylase / glucosamine-1-phosphate N-acetyltransferase: glmU (AB3L03_37120).
(4) N-Acetyl-alpha-D-glucosamine 1-phosphate <=> UDP-N-acetyl-alpha-D-glucosamine. UTP + N-Acetyl-alpha-D-glucosamine 1-phosphate <=> Diphosphate + UDP-N-acetyl-alpha-D-glucosamine (R00416, EC 2.7.7.23). Catalysed by bifunctional UDP-N-acetylglucosamine pyrophosphorylase / glucosamine-1-phosphate N-acetyltransferase: glmU.
(5) UDP-N-acetyl-alpha-D-glucosamine <=> UDP-N-acetyl-3-(1-carboxyvinyl)-D-glucosamine. Phosphoenolpyruvate + UDP-N-acetyl-alpha-D-glucosamine <=> UDP-N-acetyl-3-(1-carboxyvinyl)-D-glucosamine + Orthophosphate (R00660, EC 2.5.1.7). Catalysed by UDP-N-acetylglucosamine 1-carboxyvinyltransferase: murA (AB3L03_16680).
(6) UDP-N-acetyl-3-(1-carboxyvinyl)-D-glucosamine <=> UDP-N-acetylmuramate. UDP-N-acetylmuramate + NAD+ <=> UDP-N-acetyl-3-(1-carboxyvinyl)-D-glucosamine + NADH + H+ (R03191, EC 1.3.1.98). Catalysed by UDP-N-acetylmuramate dehydrogenase: murB (AB3L03_26280). Alternatively: UDP-N-acetylmuramate + NADP+ <=> UDP-N-acetyl-3-(1-carboxyvinyl)-D-glucosamine + NADPH + H+ (R03192, EC 1.3.1.98). Catalysed by UDP-N-acetylmuramate dehydrogenase: murB.

Reaction sequence 6 (genes listed for only part of it):
(1) GTP <=> Formamidopyrimidine nucleoside triphosphate. GTP + H2O <=> Formamidopyrimidine nucleoside triphosphate (R00428, EC 3.5.4.16). Catalysed by GTP cyclohydrolase IA: folE (AB3L03_06775), folE (AB3L03_32190).
(2) Formamidopyrimidine nucleoside triphosphate <=> 2,5-Diaminopyrimidine nucleoside triphosphate. Formamidopyrimidine nucleoside triphosphate + H2O <=> 2,5-Diaminopyrimidine nucleoside triphosphate + Formate (R05046, EC 3.5.4.16). Catalysed by GTP cyclohydrolase IA: folE.
(3) 2,5-Diaminopyrimidine nucleoside triphosphate <=> 2,5-Diamino-6-(5'-triphosphoryl-3',4'-trihydroxy-2'-oxopentyl)-amino-4-oxopyrimidine (R05048, EC 3.5.4.16). Catalysed by GTP cyclohydrolase IA: folE.
(4) 2,5-Diamino-6-(5'-triphosphoryl-3',4'-trihydroxy-2'-oxopentyl)-amino-4-oxopyrimidine <=> 7,8-Dihydroneopterin 3'-triphosphate. 7,8-Dihydroneopterin 3'-triphosphate + H2O <=> 2,5-Diamino-6-(5'-triphosphoryl-3',4'-trihydroxy-2'-oxopentyl)-amino-4-oxopyrimidine (R04639, EC 3.5.4.16). Catalysed by GTP cyclohydrolase IA: folE.
(5) 7,8-Dihydroneopterin 3'-triphosphate <=> 6-Carboxy-5,6,7,8-tetrahydropterin. Reaction R09959.
(6) 6-Carboxy-5,6,7,8-tetrahydropterin <=> 7-Carboxy-7-carbaguanine. 6-Carboxy-5,6,7,8-tetrahydropterin <=> 7-Carboxy-7-carbaguanine + Ammonia (R10002, EC 4.3.99.3). Catalysed by 7-carboxy-7-deazaguanine synthase: queE (AB3L03_09280).
(7) 7-Carboxy-7-carbaguanine <=> 7-Cyano-7-carbaguanine. 2 ATP + Ammonia + 7-Carboxy-7-carbaguanine <=> 2 AMP + 2 Diphosphate + 7-Cyano-7-carbaguanine (R09978, EC 6.3.4.20). Catalysed by 7-cyano-7-deazaguanine synthase: queC (AB3L03_00060), queC (AB3L03_37645).
(8) 7-Cyano-7-carbaguanine <=> 7-Aminomethyl-7-carbaguanine. 7-Aminomethyl-7-carbaguanine + 2 NADP+ <=> 7-Cyano-7-carbaguanine + 2 NADPH + 2 H+ (R07605, EC 1.7.1.13). Catalysed by 7-cyano-7-deazaguanine reductase: queF (AB3L03_36475).

Reaction sequence 7 (genes listed for only part of it):
(1) Oxaloacetate <=> Phosphoenolpyruvate. Reaction R00431 or R00726 or R00341.
(2) Phosphoenolpyruvate <=> 2-Phospho-D-glycerate. 2-Phospho-D-glycerate <=> Phosphoenolpyruvate + H2O (R00658, EC 4.2.1.11). Catalysed by enolase 1/2/3: eno (AB3L03_36485).
(3) 2-Phospho-D-glycerate <=> 3-Phospho-D-glycerate. Reaction R01518.
(4) 3-Phospho-D-glycerate <=> 3-Phospho-D-glyceroyl phosphate. ATP + 3-Phospho-D-glycerate <=> ADP + 3-Phospho-D-glyceroyl phosphate (R01512, EC 2.7.2.3). Catalysed by phosphoglycerate kinase: pgk (AB3L03_13410).
(5) 3-Phospho-D-glyceroyl phosphate <=> D-Glyceraldehyde 3-phosphate. D-Glyceraldehyde 3-phosphate + Orthophosphate + NAD+ <=> 3-Phospho-D-glyceroyl phosphate + NADH + H+ (R01061, EC 1.2.1.12). Catalysed by glyceraldehyde 3-phosphate dehydrogenase (phosphorylating): gap (AB3L03_13405).
(6) D-Glyceraldehyde 3-phosphate <=> Glycerone phosphate (R01015, EC 5.3.1.1). Catalysed by triosephosphate isomerase (TIM): tpiA (AB3L03_36415).
(7) Glycerone phosphate + D-Glyceraldehyde 3-phosphate <=> D-Fructose 1,6-bisphosphate. D-Fructose 1,6-bisphosphate <=> Glycerone phosphate + D-Glyceraldehyde 3-phosphate (R01068, EC 4.1.2.13). Catalysed by fructose-bisphosphate aldolase, class II: fba (AB3L03_08770), fba (AB3L03_13415).
(8) D-Fructose 1,6-bisphosphate <=> D-Fructose 6-phosphate. D-Fructose 1,6-bisphosphate + H2O <=> D-Fructose 6-phosphate + Orthophosphate (R00762, EC 3.1.3.11). Catalysed by fructose-1,6-bisphosphatase II / sedoheptulose-1,7-bisphosphatase: glpX (AB3L03_00835).

Reaction sequence 8 (genes listed for only part of it):
(1) L-Aspartate <=> 4-Phospho-L-aspartate. Reaction R00480.
(2) 4-Phospho-L-aspartate <=> L-Aspartate 4-semialdehyde. Reaction R02291.
(3) L-Aspartate 4-semialdehyde <=> (2S,4S)-4-Hydroxy-2,3,4,5-tetrahydrodipicolinate. Reaction R10147.
(4) (2S,4S)-4-Hydroxy-2,3,4,5-tetrahydrodipicolinate <=> 2,3,4,5-Tetrahydrodipicolinate. 2,3,4,5-Tetrahydrodipicolinate + NAD+ + H2O <=> (2S,4S)-4-Hydroxy-2,3,4,5-tetrahydrodipicolinate + NADH + H+ (R04198, EC 1.17.1.8). Catalysed by 4-hydroxy-tetrahydrodipicolinate reductase: dapB (AB3L03_17385). Alternatively: 2,3,4,5-Tetrahydrodipicolinate + NADP+ + H2O <=> (2S,4S)-4-Hydroxy-2,3,4,5-tetrahydrodipicolinate + NADPH + H+ (R04199, EC 1.17.1.8). Catalysed by 4-hydroxy-tetrahydrodipicolinate reductase: dapB.
(5) 2,3,4,5-Tetrahydrodipicolinate <=> N-Succinyl-2-L-amino-6-oxoheptanedioate. Succinyl-CoA + 2,3,4,5-Tetrahydrodipicolinate + H2O <=> CoA + N-Succinyl-2-L-amino-6-oxoheptanedioate (R04365, EC 2.3.1.117). Catalysed by 2,3,4,5-tetrahydropyridine-2,6-dicarboxylate N-succinyltransferase: dapD (AB3L03_19980).
(6) N-Succinyl-2-L-amino-6-oxoheptanedioate <=> N-Succinyl-LL-2,6-diaminoheptanedioate. Reaction R04475.
(7) N-Succinyl-LL-2,6-diaminoheptanedioate <=> LL-2,6-Diaminoheptanedioate. N-Succinyl-LL-2,6-diaminoheptanedioate + H2O <=> Succinate + LL-2,6-Diaminoheptanedioate (R02734, EC 3.5.1.18). Catalysed by succinyl-diaminopimelate desuccinylase: dapE (AB3L03_19970).
(8) LL-2,6-Diaminoheptanedioate <=> meso-2,6-Diaminoheptanedioate (R02735, EC 5.1.1.7). Catalysed by diaminopimelate epimerase: dapF (AB3L03_18410).
(9) meso-2,6-Diaminoheptanedioate <=> L-Lysine. meso-2,6-Diaminoheptanedioate <=> L-Lysine + CO2 (R00451, EC 4.1.1.20). Catalysed by diaminopimelate decarboxylase: lysA (AB3L03_21300).

Reaction sequence 9:
(1) D-Glucose 1-phosphate <=> ADP-glucose. ATP + D-Glucose 1-phosphate <=> Diphosphate + ADP-glucose (R00948, EC 2.7.7.27). Catalysed by glucose-1-phosphate adenylyltransferase: glgC (AB3L03_27035).
(2) ADP-glucose <=> Amylose. ADP-glucose + Amylose <=> ADP + Amylose (R02421, EC 2.4.1.21). Catalysed by starch synthase: glgA (AB3L03_07680), glgA (AB3L03_27030).
(3) Amylose <=> Starch (R02110, EC 2.4.1.18). Catalysed by 1,4-alpha-glucan branching enzyme: glgB (AB3L03_25410).
(4) Starch <=> Maltodextrin. Starch + n H2O <=> (n+1) Maltodextrin (R11261, EC 3.2.1.68). Catalysed by isoamylase: glgX (AB3L03_25405).
(5) Maltodextrin <=> 1-alpha-D-[(1->4)-alpha-D-Glucosyl](n-1)-alpha-D-glucopyranoside (R01824, EC 5.4.99.15). Catalysed by (1->4)-alpha-D-glucan 1-alpha-D-glucosylmutase: treY (AB3L03_25395).
(6) 1-alpha-D-[(1->4)-alpha-D-Glucosyl](n-1)-alpha-D-glucopyranoside <=> alpha,alpha-Trehalose. 1-alpha-D-[(1->4)-alpha-D-Glucosyl](n-1)-alpha-D-glucopyranoside + H2O <=> alpha,alpha-Trehalose + Maltodextrin (R11256, EC 3.2.1.141). Catalysed by maltooligosyltrehalose trehalohydrolase: treZ (AB3L03_24965), treZ (AB3L03_25400).

Reaction sequence 10:
(1) UMP <=> UDP. ATP + UMP <=> ADP + UDP (R00158, EC 2.7.4.22). Catalysed by uridylate kinase: pyrH (AB3L03_36220).
(2) UDP <=> UTP. ATP + UDP <=> ADP + UTP (R00156, EC 2.7.4.6). Catalysed by nucleoside-diphosphate kinase: ndk (AB3L03_02365).
(3) UTP <=> CTP. ATP + UTP + Ammonia <=> ADP + Orthophosphate + CTP (R00571, EC 6.3.4.2). Catalysed by CTP synthase: AB3L03_36425. Alternatively: ATP + UTP + L-Glutamine + H2O <=> ADP + Orthophosphate + CTP + L-Glutamate (R00573, EC 6.3.4.2). Catalysed by CTP synthase: AB3L03_36425.
(4) CTP <=> CDP. ATP + CDP <=> ADP + CTP (R00570, EC 2.7.4.6). Catalysed by nucleoside-diphosphate kinase: ndk.

Reaction sequence 11 (genes listed for only part of it):
(1) Oxaloacetate + Acetyl-CoA <=> Citrate. Citrate + CoA <=> Acetyl-CoA + H2O + Oxaloacetate (R00351, EC 2.3.3.1). Catalysed by citrate synthase: gltA (AB3L03_36320).
(2) Citrate <=> Isocitrate. Citrate <=> cis-Aconitate + H2O (R01325, EC 4.2.1.3). Catalysed by aconitate hydratase A / 2-methylisocitrate dehydratase: acnA (AB3L03_18465). Then: Isocitrate <=> cis-Aconitate + H2O (R01900, EC 4.2.1.3). Catalysed by aconitate hydratase A / 2-methylisocitrate dehydratase: acnA. Alternatively: Citrate <=> Isocitrate (R01324, EC 4.2.1.3). Catalysed by aconitate hydratase A / 2-methylisocitrate dehydratase: acnA.
(3) Isocitrate <=> 2-Oxoglutarate. Reaction R01899 then R00268 or R00267 or R00709.

Reaction sequence 12:
(1) Glycine + Lipoylprotein <=> [Protein]-S8-aminomethyldihydrolipoyllysine + CO2 (R03425, EC 1.4.4.2). Catalysed by glycine cleavage system P protein (glycine dehydrogenase): gcvP (AB3L03_31120).
(2) [Protein]-S8-aminomethyldihydrolipoyllysine + Tetrahydrofolate <=> Dihydrolipoylprotein + 5,10-Methylenetetrahydrofolate + Ammonia (R04125, EC 2.1.2.10). Catalysed by glycine cleavage system T protein (aminomethyltransferase): gcvT (AB3L03_31130).
(3) Dihydrolipoylprotein <=> Lipoylprotein. Dihydrolipoylprotein + NAD+ <=> Lipoylprotein + NADH + H+ (R03815, EC 1.8.1.4). Catalysed by dihydrolipoyl dehydrogenase: lpdA (AB3L03_18550), lpdA (AB3L03_36540).

The pathway described above: Metabolic pathways - Bradyrhizobium lupini
KEGG pathway blup01100
Class: Pathway map
